Glutamate metabolism in an organism or community that the file does not name
Subsystem of E. coli iJR904 (bioasp/meneco-pp), a genome-scale metabolic model of an organism or community that the file does not name. It holds 4 reactions.
The model file names no subsystems; reactions are grouped by the subsystem or pathway that their identifiers have in BiGG, VMH, KEGG or MetaCyc, so a group may be only a fragment of its pathway.

1. Glutaminase (GLUNpp), EC 1.4.1.13, 1.4.7.1, 3.5.1.2
   gln-L + H2O -> Ammonium + glu-L  (periplasm)

2. Glutamine synthetase (GLNS), EC 6.3.1.2
   ATP C10H12N5O13P3 + glu-L + Ammonium -> ADP C10H12N5O10P2 + H+ + Phosphate + gln-L  (cytosol)

3. Glutaminase (GLUN), EC 1.4.1.13, 1.4.7.1, 3.5.1.2
   gln-L + H2O -> glu-L + Ammonium  (cytosol)

4. Glutamate Decarboxylase (GLUDC), EC 4.1.1.15
   glu-L + H+ -> CO2 + 4-Aminobutanoate  (cytosol)